# Purine metabolism - Microbacterium sp. CGR1
KEGG pathway mim00230
Organism: Microbacterium sp. CGR1 (Prokaryotes > Bacteria > Actinomycetota > Microbacterium)
The steps and any description are KEGG's general ones. This genome's genes are matched to them by orthology.
Class: Metabolism > Nucleotide metabolism

[De novo purine biosynthesis, PRPP + glutamine => IMP (module M00048, complete in this genome)]
Step 1: 5-Phospho-alpha-D-ribose 1-diphosphate + L-Glutamine => 5-Phosphoribosylamine. 5-Phosphoribosylamine + Diphosphate + L-Glutamate <=> L-Glutamine + 5-Phospho-alpha-D-ribose 1-diphosphate + H2O (R01072, EC 2.4.2.14). Catalysed by amidophosphoribosyltransferase: AKG07_15025.
Step 2: 5-Phosphoribosylamine => 5'-Phosphoribosylglycinamide. ATP + 5-Phosphoribosylamine + Glycine <=> ADP + Orthophosphate + 5'-Phosphoribosylglycinamide (R04144, EC 6.3.4.13). Catalysed by phosphoribosylamine---glycine ligase: AKG07_14995.
Step 3: 5'-Phosphoribosylglycinamide => 5'-Phosphoribosyl-N-formylglycinamide. 10-Formyltetrahydrofolate + 5'-Phosphoribosylglycinamide <=> Tetrahydrofolate + 5'-Phosphoribosyl-N-formylglycinamide (R04325, EC 2.1.2.2). Catalysed by phosphoribosylglycinamide formyltransferase 1: AKG07_17275.
Step 4: 5'-Phosphoribosyl-N-formylglycinamide => 2-(Formamido)-N1-(5'-phosphoribosyl)acetamidine. ATP + 5'-Phosphoribosyl-N-formylglycinamide + L-Glutamine + H2O <=> ADP + Orthophosphate + 2-(Formamido)-N1-(5'-phosphoribosyl)acetamidine + L-Glutamate (R04463, EC 6.3.5.3). Catalysed by phosphoribosylformylglycinamidine synthase subunit PurS: AKG07_14870; phosphoribosylformylglycinamidine synthase subunit PurQ / glutaminase: AKG07_14865; phosphoribosylformylglycinamidine synthase subunit PurL: AKG07_13500.
Step 5: 2-(Formamido)-N1-(5'-phosphoribosyl)acetamidine => Aminoimidazole ribotide. ATP + 2-(Formamido)-N1-(5'-phosphoribosyl)acetamidine <=> ADP + Orthophosphate + Aminoimidazole ribotide (R04208, EC 6.3.3.1). Catalysed by phosphoribosylformylglycinamidine cyclo-ligase: AKG07_15020.
Step 6: Aminoimidazole ribotide => 5-Carboxyamino-1-(5-phospho-D-ribosyl)imidazole. ATP + Aminoimidazole ribotide + HCO3- <=> ADP + Orthophosphate + 5-Carboxyamino-1-(5-phospho-D-ribosyl)imidazole (R07404, EC 6.3.4.18). Catalysed by 5-(carboxyamino)imidazole ribonucleotide synthase: AKG07_01330.
Step 7: 5-Carboxyamino-1-(5-phospho-D-ribosyl)imidazole <=> 1-(5-Phospho-D-ribosyl)-5-amino-4-imidazolecarboxylate (R07405, EC 5.4.99.18). Catalysed by 5-(carboxyamino)imidazole ribonucleotide mutase: AKG07_01335.
Step 8: 1-(5-Phospho-D-ribosyl)-5-amino-4-imidazolecarboxylate <=> 1-(5'-Phosphoribosyl)-5-amino-4-(N-succinocarboxamide)-imidazole. ATP + 1-(5-Phospho-D-ribosyl)-5-amino-4-imidazolecarboxylate + L-Aspartate <=> ADP + Orthophosphate + 1-(5'-Phosphoribosyl)-5-amino-4-(N-succinocarboxamide)-imidazole (R04591, EC 6.3.2.6). Catalysed by phosphoribosylaminoimidazole-succinocarboxamide synthase: AKG07_14950.
Step 9: 1-(5'-Phosphoribosyl)-5-amino-4-(N-succinocarboxamide)-imidazole <=> 1-(5'-Phosphoribosyl)-5-amino-4-imidazolecarboxamide. 1-(5'-Phosphoribosyl)-5-amino-4-(N-succinocarboxamide)-imidazole <=> Fumarate + 1-(5'-Phosphoribosyl)-5-amino-4-imidazolecarboxamide (R04559, EC 4.3.2.2). Catalysed by adenylosuccinate lyase: AKG07_12105.
Step 10: 1-(5'-Phosphoribosyl)-5-amino-4-imidazolecarboxamide => 1-(5'-Phosphoribosyl)-5-formamido-4-imidazolecarboxamide. 10-Formyltetrahydrofolate + 1-(5'-Phosphoribosyl)-5-amino-4-imidazolecarboxamide <=> Tetrahydrofolate + 1-(5'-Phosphoribosyl)-5-formamido-4-imidazolecarboxamide (R04560, EC 2.1.2.3). Catalysed by phosphoribosylaminoimidazolecarboxamide formyltransferase / IMP cyclohydrolase: purH (AKG07_17280).
Step 11: 1-(5'-Phosphoribosyl)-5-formamido-4-imidazolecarboxamide <=> IMP. IMP + H2O <=> 1-(5'-Phosphoribosyl)-5-formamido-4-imidazolecarboxamide (R01127, EC 3.5.4.10). Catalysed by phosphoribosylaminoimidazolecarboxamide formyltransferase / IMP cyclohydrolase: purH.

[Guanine ribonucleotide biosynthesis, IMP => GDP,GTP (module M00050, complete in this genome)]
Step 1: IMP => Xanthosine 5'-phosphate. IMP + NAD+ + H2O <=> Xanthosine 5'-phosphate + NADH + H+ (R01130, EC 1.1.1.205). Catalysed by IMP dehydrogenase: AKG07_17005, AKG07_17055.
Step 2: Xanthosine 5'-phosphate => GMP. ATP + Xanthosine 5'-phosphate + Ammonia <=> AMP + Diphosphate + GMP (R01230, EC 6.3.5.2). Catalysed by GMP synthase (glutamine-hydrolysing): AKG07_09115, guaA (AKG07_17135). Alternatively: ATP + Xanthosine 5'-phosphate + L-Glutamine + H2O <=> AMP + Diphosphate + GMP + L-Glutamate (R01231, EC 6.3.5.2). Catalysed by GMP synthase (glutamine-hydrolysing): AKG07_09115, guaA.
Step 3: GMP <=> GDP. ATP + GMP <=> ADP + GDP (R00332, EC 2.7.4.8). Catalysed by guanylate kinase: AKG07_04005.
Step 4: GDP <=> GTP. ATP + GDP <=> ADP + GTP (R00330, EC 2.7.4.6). Catalysed by nucleoside-diphosphate kinase: AKG07_05650.

[Adenine ribonucleotide biosynthesis, IMP => ADP,ATP (module M00049, complete in this genome)]
Step 1: IMP => N6-(1,2-Dicarboxyethyl)-AMP. GTP + IMP + L-Aspartate <=> GDP + Orthophosphate + N6-(1,2-Dicarboxyethyl)-AMP (R01135, EC 6.3.4.4). Catalysed by adenylosuccinate synthase: AKG07_13195.
Step 2: N6-(1,2-Dicarboxyethyl)-AMP => AMP. N6-(1,2-Dicarboxyethyl)-AMP <=> Fumarate + AMP (R01083, EC 4.3.2.2). Catalysed by adenylosuccinate lyase: AKG07_12105.
Step 3: AMP <=> ADP. ATP + AMP <=> 2 ADP (R00127, EC 2.7.4.3). Catalysed by adenylate kinase: AKG07_08505.
Step 4: ADP <=> ATP. ATP + NDP <=> ADP + Nucleoside triphosphate (R00331, EC 2.7.4.6). Catalysed by nucleoside-diphosphate kinase: AKG07_05650.

[Deoxyribonucleotide biosynthesis, ADP/GDP/CDP/UDP => dATP/dGTP/dCTP/dUTP (module M00053, complete in this genome)]
Step 1: ADP => dADP. dADP + Thioredoxin disulfide + H2O <=> Thioredoxin + ADP (R02017, EC 1.17.4.1). Catalysed by ribonucleoside-diphosphate reductase alpha chain: AKG07_10360; ribonucleoside-diphosphate reductase beta chain: AKG07_10350.
Step 2: dADP <=> dATP. ATP + dADP <=> ADP + dATP (R01137, EC 2.7.4.6). Catalysed by nucleoside-diphosphate kinase: AKG07_05650.
Step 3: New starting compound: GDP => dGDP. dGDP + Thioredoxin disulfide + H2O <=> GDP + Thioredoxin (R02019, EC 1.17.4.1). Catalysed by ribonucleoside-diphosphate reductase alpha chain: AKG07_10360; ribonucleoside-diphosphate reductase beta chain: AKG07_10350.
Step 4: dGDP <=> dGTP. ATP + dGDP <=> ADP + dGTP (R01857, EC 2.7.4.6). Catalysed by nucleoside-diphosphate kinase: AKG07_05650.
Step 5: New starting compound: CDP => dCDP. dCDP + Thioredoxin disulfide + H2O <=> Thioredoxin + CDP (R02024, EC 1.17.4.1). Catalysed by ribonucleoside-diphosphate reductase alpha chain: AKG07_10360; ribonucleoside-diphosphate reductase beta chain: AKG07_10350.
Step 6: dCDP => dCTP. ATP + dCDP <=> ADP + dCTP (R02326, EC 2.7.4.6). Catalysed by nucleoside-diphosphate kinase: AKG07_05650.
Step 7: New starting compound: UDP => dUDP. dUDP + Thioredoxin disulfide + H2O <=> Thioredoxin + UDP (R02018, EC 1.17.4.1). Catalysed by ribonucleoside-diphosphate reductase alpha chain: AKG07_10360; ribonucleoside-diphosphate reductase beta chain: AKG07_10350.
Step 8: dUDP => dUTP. ATP + dUDP <=> ADP + dUTP (R02331, EC 2.7.4.6). Catalysed by nucleoside-diphosphate kinase: AKG07_05650.

[Adenine ribonucleotide degradation, AMP => Urate (module M00958, partly present)]
Step 1: AMP => IMP. Reaction R00181. No gene is listed for this step.
Step 2: IMP => Inosine. IMP + H2O <=> Inosine + Orthophosphate (R01126, EC 3.1.3.5). Catalysed by 5'-nucleotidase: AKG07_17065; 5'-nucleotidase: AKG07_11235.
Step 3: From the substrate of step 1: AMP => Adenosine. AMP + H2O <=> Adenosine + Orthophosphate (R00183, EC 3.1.3.5). Catalysed by 5'-nucleotidase: AKG07_17065; 5'-nucleotidase: AKG07_11235.
Step 4: Adenosine => Inosine. Adenosine + H2O <=> Inosine + Ammonia (R01560, EC 3.5.4.4). Catalysed by adenosine deaminase: AKG07_06950.
Step 5: Inosine <=> Hypoxanthine. Inosine + Orthophosphate <=> Hypoxanthine + alpha-D-Ribose 1-phosphate (R01863, EC 2.4.2.1). Catalysed by purine-nucleoside phosphorylase: AKG07_06880; purine-nucleoside phosphorylase: AKG07_14470.
Step 6: Hypoxanthine => Xanthine. Reaction R01768 or R01769. No gene is listed for this step.
Step 7: Xanthine => Urate. Reaction R02103 or R02107. No gene is listed for this step.

[Guanine ribonucleotide degradation, GMP => Urate (module M00959, partly present)]
Step 1: GMP => Guanosine. GMP + H2O <=> Guanosine + Orthophosphate (R01227, EC 3.1.3.5). Catalysed by 5'-nucleotidase: AKG07_17065; 5'-nucleotidase: AKG07_11235.
Step 2: Guanosine <=> Guanine. Guanosine + Orthophosphate <=> Guanine + alpha-D-Ribose 1-phosphate (R02147, EC 2.4.2.1). Catalysed by purine-nucleoside phosphorylase: AKG07_06880; purine-nucleoside phosphorylase: AKG07_14470.
Step 3: Guanine => Xanthine. Reaction R01676. No gene is listed for this step.
Step 4: Xanthine => Urate. Reaction R02103 or R02107. No gene is listed for this step.

[Further reactions]
D-Ribose 5-phosphate => 5-Phospho-alpha-D-ribose 1-diphosphate. ATP + D-Ribose 5-phosphate <=> AMP + 5-Phospho-alpha-D-ribose 1-diphosphate (R01049, EC 2.7.6.1). Catalysed by ribose-phosphate pyrophosphokinase: AKG07_07090.
1-(5'-Phosphoribosyl)-5-amino-4-imidazolecarboxamide <=> 5-Amino-4-imidazolecarboxyamide. 1-(5'-Phosphoribosyl)-5-amino-4-imidazolecarboxamide + Diphosphate <=> 5-Amino-4-imidazolecarboxyamide + 5-Phospho-alpha-D-ribose 1-diphosphate (R04378, EC 2.4.2.7). Catalysed by adenine phosphoribosyltransferase: AKG07_14875.
Hypoxanthine => IMP. IMP + Diphosphate <=> Hypoxanthine + 5-Phospho-alpha-D-ribose 1-diphosphate (R01132, EC 2.4.2.8). Catalysed by hypoxanthine phosphoribosyltransferase: AKG07_15635.
Adenine <=> Deoxyadenosine. Deoxyadenosine + Orthophosphate <=> Adenine + 2-Deoxy-D-ribose 1-phosphate (R02557, EC 2.4.2.1). Catalysed by purine-nucleoside phosphorylase: AKG07_06880; purine-nucleoside phosphorylase: AKG07_14470.
dAMP <=> dADP. ATP + dAMP <=> ADP + dADP (R01547, EC 2.7.4.3). Catalysed by adenylate kinase: AKG07_08505.
dAMP <=> Deoxyadenosine. dAMP + H2O <=> Deoxyadenosine + Orthophosphate (R02088, EC 3.1.3.5). Catalysed by 5'-nucleotidase: AKG07_17065; 5'-nucleotidase: AKG07_11235.
Deoxyadenosine => Deoxyinosine. Deoxyadenosine + H2O <=> Deoxyinosine + Ammonia (R02556, EC 3.5.4.4). Catalysed by adenosine deaminase: AKG07_06950.
Deoxyinosine <=> Hypoxanthine. Deoxyinosine + Orthophosphate <=> Hypoxanthine + 2-Deoxy-D-ribose 1-phosphate (R02748, EC 2.4.2.1). Catalysed by purine-nucleoside phosphorylase: AKG07_06880; purine-nucleoside phosphorylase: AKG07_14470.
AMP <=> Adenine. AMP + Diphosphate <=> Adenine + 5-Phospho-alpha-D-ribose 1-diphosphate (R00190, EC 2.4.2.7). Catalysed by adenine phosphoribosyltransferase: AKG07_14875.
Adenosine <=> Adenine. Adenosine + Orthophosphate <=> Adenine + alpha-D-Ribose 1-phosphate (R01561, EC 2.4.2.1). Catalysed by purine-nucleoside phosphorylase: AKG07_06880; purine-nucleoside phosphorylase: AKG07_14470.
Xanthine => Xanthosine 5'-phosphate. Xanthosine 5'-phosphate + Diphosphate <=> Xanthine + 5-Phospho-alpha-D-ribose 1-diphosphate (R02142, EC 2.4.2.8). Catalysed by hypoxanthine phosphoribosyltransferase: AKG07_15635.
Xanthosine 5'-phosphate => Xanthosine. Xanthosine 5'-phosphate + H2O <=> Xanthosine + Orthophosphate (R02719, EC 3.1.3.5). Catalysed by 5'-nucleotidase: AKG07_17065; 5'-nucleotidase: AKG07_11235.
Xanthosine <=> Xanthine. Xanthosine + Orthophosphate <=> Xanthine + alpha-D-Ribose 1-phosphate (R02297, EC 2.4.2.1). Catalysed by purine-nucleoside phosphorylase: AKG07_06880; purine-nucleoside phosphorylase: AKG07_14470.
ADP => P1,P4-Bis(5'-adenosyl)tetraphosphate. ADP + ATP <=> Orthophosphate + P1,P4-Bis(5'-adenosyl)tetraphosphate (R00126, EC 2.7.7.53). Catalysed by ATP adenylyltransferase: AKG07_04240.
3',5'-Cyclic AMP => AMP. 3',5'-Cyclic AMP + H2O <=> AMP (R00191, EC 3.1.4.53). Catalysed by 3',5'-cyclic-AMP phosphodiesterase: AKG07_02415, AKG07_13735.
GMP => IMP. IMP + Ammonia + NADP+ <=> GMP + NADPH + H+ (R01134, EC 1.7.1.7). Catalysed by GMP reductase: AKG07_01720.
Guanine => GMP. GMP + Diphosphate <=> Guanine + 5-Phospho-alpha-D-ribose 1-diphosphate (R01229, EC 2.4.2.8). Catalysed by hypoxanthine phosphoribosyltransferase: AKG07_15635.
dGTP => dGMP. dGTP + H2O <=> dGMP + Diphosphate (R01855, EC 3.6.1.-). Catalysed by XTP/dITP diphosphohydrolase: AKG07_06785.
dGMP <=> Deoxyguanosine. dGMP + H2O <=> Deoxyguanosine + Orthophosphate (R01968, EC 3.1.3.5). Catalysed by 5'-nucleotidase: AKG07_17065; 5'-nucleotidase: AKG07_11235.
dGMP <=> dGDP. ATP + dGMP <=> ADP + dGDP (R02090, EC 2.7.4.8). Catalysed by guanylate kinase: AKG07_04005.
N6-Succino-2-amino-2'-deoxyadenylate => dZMP. N6-Succino-2-amino-2'-deoxyadenylate <=> dZMP + Fumarate (R12851, EC 4.3.2.2). Catalysed by adenylosuccinate lyase: AKG07_12105.
dZMP => dZDP. dZMP + ATP <=> dZDP + ADP (R12852, EC 2.7.4.8). Catalysed by guanylate kinase: AKG07_04005.
dZDP => dZTP. dZDP + ATP <=> dZTP + ADP (R12853, EC 2.7.4.6). Catalysed by nucleoside-diphosphate kinase: AKG07_05650.
Deoxyguanosine <=> Guanine. Deoxyguanosine + Orthophosphate <=> Guanine + 2-Deoxy-D-ribose 1-phosphate (R01969, EC 2.4.2.1). Catalysed by purine-nucleoside phosphorylase: AKG07_06880; purine-nucleoside phosphorylase: AKG07_14470.
dGTP => Deoxyguanosine. dGTP + H2O <=> Deoxyguanosine + Triphosphate (R01856, EC 3.1.5.1). Catalysed by dGTPase: AKG07_05355.
GTP => Guanosine 3'-diphosphate 5'-triphosphate. ATP + GTP <=> AMP + Guanosine 3'-diphosphate 5'-triphosphate (R00429, EC 2.7.6.5). Catalysed by GTP diphosphokinase / guanosine-3',5'-bis(diphosphate) 3'-diphosphatase: AKG07_04160; GTP pyrophosphokinase: AKG07_14680.
Guanosine 3'-diphosphate 5'-triphosphate <=> Guanosine 3',5'-bis(diphosphate). Guanosine 3'-diphosphate 5'-triphosphate + H2O <=> Guanosine 3',5'-bis(diphosphate) + Orthophosphate (R03409, EC 3.6.1.11, 3.6.1.40). Catalysed by exopolyphosphatase / guanosine-5'-triphosphate,3'-diphosphate pyrophosphatase: AKG07_16905.
Guanosine 3',5'-bis(diphosphate) <=> GDP. Guanosine 3',5'-bis(diphosphate) + H2O <=> GDP + Diphosphate (R00336, EC 3.1.7.2). Catalysed by GTP diphosphokinase / guanosine-3',5'-bis(diphosphate) 3'-diphosphatase: AKG07_04160.
IDP <=> ITP. ATP + IDP <=> ADP + ITP (R00722, EC 2.7.4.6). Catalysed by nucleoside-diphosphate kinase: AKG07_05650.
ITP => IMP. ITP + H2O <=> IMP + Diphosphate (R00720, EC 3.6.1.66). Catalysed by XTP/dITP diphosphohydrolase: AKG07_06785.
ADP-ribose => D-Ribose 5-phosphate. ADP-ribose + H2O <=> AMP + D-Ribose 5-phosphate (R01054, EC 3.6.1.13, 3.6.1.-). Catalysed by ADP-ribose diphosphatase: AKG07_05725.
alpha-D-Ribose 1-phosphate <=> D-Ribose 5-phosphate (R01057, EC 5.4.2.2). Catalysed by phosphoglucomutase: AKG07_10145.
XTP => Xanthosine 5'-phosphate. XTP + H2O <=> Xanthosine 5'-phosphate + Diphosphate (R02720, EC 3.6.1.66). Catalysed by XTP/dITP diphosphohydrolase: AKG07_06785.
dIDP <=> dITP. ATP + dIDP <=> ADP + dITP (R03530, EC 2.7.4.6). Catalysed by nucleoside-diphosphate kinase: AKG07_05650.
dITP => 2'-Deoxyinosine 5'-phosphate. dITP + H2O <=> 2'-Deoxyinosine 5'-phosphate + Diphosphate (R03531, EC 3.6.1.66). Catalysed by XTP/dITP diphosphohydrolase: AKG07_06785.
Adenylyl sulfate => P1,P4-Bis(5'-adenosyl)tetraphosphate. Adenylyl sulfate + ATP <=> Sulfate + P1,P4-Bis(5'-adenosyl)tetraphosphate (R01618, EC 2.7.7.53). Catalysed by ATP adenylyltransferase: AKG07_04240.

[Modules complete in this genome]
De novo purine biosynthesis, PRPP + glutamine => IMP (M00048)
Adenine ribonucleotide biosynthesis, IMP => ADP,ATP (M00049)
Guanine ribonucleotide biosynthesis, IMP => GDP,GTP (M00050)
Deoxyribonucleotide biosynthesis, ADP/GDP/CDP/UDP => dATP/dGTP/dCTP/dUTP (M00053)
PRPP biosynthesis, ribose-5P => PRPP (M00005)
